Starch and sucrose metabolism in Saccharomyces cerevisiae S288C
Subsystem of The Consensus Genome-Scale Metabolic Model of Yeast (hongzhonglu/digital_cell_course), a genome-scale metabolic model of Saccharomyces cerevisiae S288C. It holds 10 reactions and 23 genes.

1. 1,3-beta-glucan synthase, EC 2.4.1.34
   UDP-D-glucose [cytoplasm] => (1->3)-beta-D-glucan [cell envelope] + H+ [cytoplasm] + UDP [cytoplasm]
   Genes: (RHO1 and FKS1) or (RHO1 and GSC2) or (RHO1 and FKS3)
   Evidence: PMID 7649185
   Note: MetaNetX ID curated (PR #220)

2. 1,6-beta-glucan synthase
   UDP-D-glucose [cytoplasm] => (1->6)-beta-D-glucan [cell envelope] + H+ [cytoplasm] + UDP [cytoplasm]
   Genes: SKN1 or KRE6
   Evidence: PMID 8321211

3. alpha,alpha-trehalase, EC 3.2.1.28
   H2O + trehalose => 2 D-glucose  (vacuole)
   Genes: ATH1 or NTH2

4. alpha,alpha-trehalose-phosphate synthase (UDP-forming), EC 2.4.1.15, 3.1.3.12
   D-glucose 6-phosphate + UDP-D-glucose => alpha,alpha-trehalose 6-phosphate + H+ + UDP  (cytoplasm)
   Genes: (TPS1 and TPS2 and TSL1) or (TPS1 and TPS2 and TPS3)
   Evidence: PMID 21623372
   Note: MetaNetX ID curated (PR #220)

5. trehalose-phosphatase, EC 2.4.1.15, 3.1.3.12
   alpha,alpha-trehalose 6-phosphate + H2O => phosphate + trehalose  (cytoplasm)
   Genes: (TPS1 and TPS2 and TSL1) or (TPS1 and TPS2 and TPS3)
   Evidence: PMID 21623372

6. alpha,alpha-trehalase, EC 3.2.1.28
   H2O + trehalose => 2 D-glucose  (cytoplasm)
   Genes: NTH1
   Evidence: PMID 8764988

7. exo-1,3-beta-glucan glucohydrase, EC 3.2.1.58, 3.2.1.6
   (1->3)-beta-D-glucan + H2O => D-glucose  (extracellular)
   Genes: EXG2 or BGL2 or EXG1 or DSE4 or SPR1
   Evidence: PMID 8458852

8. glycogen (starch) synthase, EC 2.4.1.11, 2.4.1.186
   UDP-D-glucose => glycogen + H+ + UDP  (cytoplasm)
   Genes: (GSY1 and GLG2) or (GSY1 and GLG1) or (GLG2 and GSY2) or (GLG1 and GSY2)
   Evidence: PMID 8900126
   Note: MetaNetX ID curated (PR #220) | model.S(610,399) curated (PR #222)

9. glucan 1,4-alpha-glucosidase, EC 2.4.1.25, 3.2.1.33
   glycogen + H2O => D-glucose  (cytoplasm)
   Genes: GDB1
   Evidence: PMID 11094287

10. alpha-glucosidase, EC 3.2.1.20
   H2O + 6-O-alpha-D-glucopyranosyl-D-fructofuranose => D-fructose + D-glucose  (cytoplasm)
   Note: added after the Biolog update (PR #149); sabiork:11700;6-O-alpha-D-glucopyranosyl-D-fructofuranose_C Source

Genes: RHO1, FKS1, GSC2, FKS3, SKN1, KRE6, ATH1, NTH2, NTH1, TPS1, TPS2, TSL1, TPS3, EXG2, BGL2, EXG1, DSE4, SPR1, GDB1, GSY1, GLG2, GLG1, GSY2